One subsystem of GCA_001025215.1 (dienerlab/2026_strain_course), a genome-scale metabolic model of an organism or community that the file does not name: 4 reactions and 3 genes.

1. 1-Deoxy-D-xylulose-5-phosphate pyruvate-lyase (carboxylating), EC 2.2.1.7
   H+ + Pyruvate + Glyceraldehyde3-phosphate -> CO2 + 1-deoxy-D-xylulose5-phosphate  (cytosol)
   Genes: AP012330_1_550
   KEGG R05636; MetaNetX MNXR97831

2. thiazole synthase, EC 2.8.1.10
   1-deoxy-D-xylulose5-phosphate + C-terminal Gly-NH-CH(2)-C(O)SH residue + Iminoglycine -> 2 H2O + (2R,5Z)-4-methyl-5-[2-(phosphonatooxy)ethylidene]-2,5-dihydro-1,3-thiazole-2-carboxylate + C-terminal Gly-Gly residue  (cytosol)
   Genes: AP012330_1_84

3. RXN-9787, EC 2.8.1.7
   L-Cysteine + a [ThiI sulfur-carrier protein]-L-cysteine -> L-Alanine + a ThiI persulfide  (cytosol)
   Genes: AP012330_1_802

4. RXN-9788, EC 2.8.1.7
   2 Reducedferredoxin + a ThiI persulfide + Adenylated-ThiS-Proteins -> AMP + 2 Oxidizedferredoxin + a [ThiI sulfur-carrier protein]-L-cysteine + C-terminal Gly-NH-CH(2)-C(O)SH residue  (cytosol)
   Genes: AP012330_1_802

Subsystem: THIAZOLE-SYN-GS1